Biosynthesis of unsaturated fatty acids in Lactobacillus salivarius (strain CECT 5713)
Subsystem of Path2Models BMID000000142395, a genome-scale metabolic model of Lactobacillus salivarius (strain CECT 5713). It holds 5 reactions and 8 genes.
The model assigns no subsystems; reactions are grouped by the KEGG pathway of their KEGG reaction, so a group may be only a fragment of its pathway. Arrows are two-way because the pipeline did not curate directions.

- H(+) + NADH(2-) + (2E)-Octadecenoyl-[acp] ⇌ Octadecanoyl-[acyl-carrier protein] + NAD(+) in the intracellular. R07765 (EC 1.3.1.93), encoded by HN6_00428 or HN6_01644.
- H2O + (2E)-Octadecenoyl-[acp] ⇌ 3-Hydroxyoctadecanoyl-[acp] in the intracellular. R07764 (EC 4.2.1.134), encoded by HN6_00420.
- H(+) + 3-Oxostearoyl-[acp] + NADPH ⇌ 3-Hydroxyoctadecanoyl-[acp] + NADP(+) in the intracellular. R07763 (EC 1.1.1.100), encoded by HN6_00127 or HN6_00423 or HN6_00935 or HN6_01224.
- H(+) + 3-oxooctadecanoyl-CoA(4-) + NADPH ⇌ 3-hydroxyoctadecanoyl-CoA(4-) + NADP(+) in the intracellular. R07759 (EC 1.1.1.-, 1.1.1.211, 1.1.1.330), encoded by HN6_00127 or HN6_00423 or HN6_00935 or HN6_01224.
- CO(2) + 3-Oxostearoyl-[acp] + holo-[acyl-carrier protein] ⇌ carboxyacetyl-[acyl-carrier protein] + palmitoyl-[acyl-carrier protein] in the intracellular. R07762 (EC 2.3.1.179, 2.3.1.199, 2.3.1.41), encoded by HN6_00424.

Genes: HN6_00428, HN6_01644, HN6_00420, HN6_00424, HN6_00127, HN6_00423, HN6_00935, HN6_01224